Nucleotide Salvage Pathway in Pseudomonas aeruginosa PAO1
Subsystem of Integrated_model_2008_MOPS_glycerol_lb1000_GPR_C0063_bio037 (medeirosfilho1/Integration-paeruginosa), a genome-scale metabolic model of Pseudomonas aeruginosa PAO1. It holds 74 reactions.
The model file names no subsystems; reactions are grouped by the subsystem or pathway that their identifiers have in BiGG, VMH, KEGG or MetaCyc, so a group may be only a fragment of its pathway.

reaction | equation | compartment | EC | gene rule | PMID
Adenylate kinase | AMP C10H12N5O7P + ATP C10H12N5O13P3 -> 2 ADP C10H12N5O10P2 | cytosol | 2.7.4.3 | - | -
Adenylate kinase | 2 ADP C10H12N5O10P2 -> AMP C10H12N5O7P + ATP C10H12N5O13P3 | cytosol | 2.7.4.3 | - | -
Adentylate kinase (GTP) | AMP C10H12N5O7P + GTP C10H12N5O14P3 -> ADP C10H12N5O10P2 + GDP C10H12N5O11P2 | cytosol | 2.7.4.10, 2.7.4.4 | - | -
Adentylate kinase (GTP) | ADP C10H12N5O10P2 + GDP C10H12N5O11P2 -> AMP C10H12N5O7P + GTP C10H12N5O14P3 | cytosol | 2.7.4.10, 2.7.4.4 | - | -
Adenylate cyclase | ATP C10H12N5O13P3 -> CAMP C10H11N5O6P + Diphosphate | cytosol | 4.6.1.1 | - | -
Adenylate cyclase | ATP C10H12N5O13P3 -> CAMP C10H11N5O6P + Diphosphate | cytosol | 4.6.1.1 | - | -
Adenylate cyclase | ATP C10H12N5O13P3 -> CAMP C10H11N5O6P + Diphosphate | cytosol | 4.6.1.1 | - | -
AMP nucleosidase | AMP C10H12N5O7P + H2O -> Adenine + Alpha-D-Ribose 5-phosphate | cytosol | 3.2.2.4 | - | -
Adenine deaminase | Adenine + H+ + H2O -> Hypoxanthine + Ammonium | cytosol | 3.5.4.2 | - | -
Hypoxanthine phosphoribosyltransferase (Hypoxanthine) | Hypoxanthine + 5-Phospho-alpha-D-ribose 1-diphosphate -> IMP C10H11N4O8P + Diphosphate | cytosol | 2.4.2.8 | - | -
5'-nucleotidase (IMP) | H2O + IMP C10H11N4O8P -> Inosine + Phosphate | cytosol | 3.1.3.5, 3.1.3.99 | - | -
Adenine phosphoribosyltransferase | Adenine + 5-Phospho-alpha-D-ribose 1-diphosphate -> AMP C10H12N5O7P + Diphosphate | cytosol | 2.4.2.7, 2.4.2.8 | - | -
Cytosine deaminase | Cytosine + H+ + H2O -> Ammonium + Uracil | cytosol | 3.5.4.1 | - | -
Uracil phosphoribosyltransferase | 5-Phospho-alpha-D-ribose 1-diphosphate + Uracil -> Diphosphate + UMP C9H11N2O9P | cytosol | 2.4.2.9 | - | -
5'-nucleotidase (UMP) | H2O + UMP C9H11N2O9P -> Phosphate + Uridine | cytosol | 3.1.3.5 | - | -
UMP kinase | ATP C10H12N5O13P3 + UMP C9H11N2O9P -> ADP C10H12N5O10P2 + UDP C9H11N2O12P2 | cytosol | 2.7.4.14, 2.7.4.22, 2.7.4.4 | - | -
Nucleoside-diphosphate kinase (ATP:UDP) | ATP C10H12N5O13P3 + UDP C9H11N2O12P2 -> ADP C10H12N5O10P2 + UTP C9H11N2O15P3 | cytosol | 2.7.4.6 | - | -
Nucleoside-diphosphate kinase (ATP:UDP) | ADP C10H12N5O10P2 + UTP C9H11N2O15P3 -> ATP C10H12N5O13P3 + UDP C9H11N2O12P2 | cytosol | 2.7.4.6 | - | -
Ribonucleoside-diphosphate reductase (UDP) | Reduced thioredoxin + UDP C9H11N2O12P2 -> DUDP C9H11N2O11P2 + H2O + Oxidized thioredoxin | cytosol | 1.17.4.1 | - | -
Nucleoside-diphosphate kinase (ATP:dUDP) | ATP C10H12N5O13P3 + DUDP C9H11N2O11P2 -> ADP C10H12N5O10P2 + DUTP C9H11N2O14P3 | cytosol | 2.7.4.6 | - | -
DUTP diphosphatase | DUTP C9H11N2O14P3 + H2O -> DUMP C9H11N2O8P + H+ + Diphosphate | cytosol | 3.6.1.-, 3.6.1.23, 3.6.1.9 | - | -
5'-nucleotidase (dUMP) | DUMP C9H11N2O8P + H2O -> Deoxyuridine + Phosphate | cytosol | 3.1.3.5, 3.1.3.89 | - | -
Thymidylate synthase | DUMP C9H11N2O8P + 5,10-Methylenetetrahydrofolate -> 7,8-Dihydrofolate + DTMP C10H13N2O8P | cytosol | 2.1.1.45 | - | -
DTMP kinase | ATP C10H12N5O13P3 + DTMP C10H13N2O8P -> ADP C10H12N5O10P2 + DTDP C10H13N2O11P2 | cytosol | 2.7.4.12, 2.7.4.13, 2.7.4.9 | - | -
DTMP kinase | ADP C10H12N5O10P2 + DTDP C10H13N2O11P2 -> ATP C10H12N5O13P3 + DTMP C10H13N2O8P | cytosol | 2.7.4.12, 2.7.4.13, 2.7.4.9 | - | -
5'-nucleotidase (dTMP) | DTMP C10H13N2O8P + H2O -> Phosphate + Thymidine C10H14N2O5 | cytosol | 3.1.3.35, 3.1.3.5, 3.1.3.89 | - | -
Nucleoside-diphosphate kinase (ATP:dTDP) | ATP C10H12N5O13P3 + DTDP C10H13N2O11P2 -> ADP C10H12N5O10P2 + DTTP C10H13N2O14P3 | cytosol | 2.7.4.6 | - | -
Nucleoside-diphosphate kinase (ATP:dTDP) | ADP C10H12N5O10P2 + DTTP C10H13N2O14P3 -> ATP C10H12N5O13P3 + DTDP C10H13N2O11P2 | cytosol | 2.7.4.6 | - | -
Nucleoside-diphosphate kinase (ATP:dUDP) | ADP C10H12N5O10P2 + DUTP C9H11N2O14P3 -> ATP C10H12N5O13P3 + DUDP C9H11N2O11P2 | cytosol | 2.7.4.6 | - | -
UMP kinase | ADP C10H12N5O10P2 + UDP C9H11N2O12P2 -> ATP C10H12N5O13P3 + UMP C9H11N2O9P | cytosol | 2.7.4.14, 2.7.4.22, 2.7.4.4 | - | -
Ribonucleoside triphosphate reductase  UTP | Reduced thioredoxin + UTP C9H11N2O15P3 -> DUTP C9H11N2O14P3 + H2O + Oxidized thioredoxin | cytosol | 1.17.4.2 | - | -
Uracil phosphoribosyltransferase | 5-Phospho-alpha-D-ribose 1-diphosphate + Uracil -> Diphosphate + UMP C9H11N2O9P | cytosol | 2.4.2.9 | - | -
Guanylate kinase (GMP:ATP) | ADP C10H12N5O10P2 + GDP C10H12N5O11P2 -> ATP C10H12N5O13P3 + GMP C10H12N5O8P | cytosol | 2.7.4.8 | - | -
Guanylate kinase (GMP:ATP) | ATP C10H12N5O13P3 + GMP C10H12N5O8P -> ADP C10H12N5O10P2 + GDP C10H12N5O11P2 | cytosol | 2.7.4.8 | - | -
5'-nucleotidase (GMP) | GMP C10H12N5O8P + H2O -> Guanosine + Phosphate | cytosol | 3.1.3.5 | - | -
Guanine phosphoribosyltransferase | Guanine + 5-Phospho-alpha-D-ribose 1-diphosphate -> GMP C10H12N5O8P + Diphosphate | cytosol | 2.4.2.22, 2.4.2.7, 2.4.2.8 | - | -
Nucleoside-diphosphate kinase (ATP:GDP) | ATP C10H12N5O13P3 + GDP C10H12N5O11P2 -> ADP C10H12N5O10P2 + GTP C10H12N5O14P3 | cytosol | 2.7.4.6 | - | -
Nucleoside-diphosphate kinase (ATP:GDP) | ADP C10H12N5O10P2 + GTP C10H12N5O14P3 -> ATP C10H12N5O13P3 + GDP C10H12N5O11P2 | cytosol | 2.7.4.6 | - | -
5'-nucleotidase (XMP) | H2O + Xanthosine 5'-phosphate -> Phosphate + Xanthosine | cytosol | 3.1.3.5 | - | -
5'-nucleotidase (AMP) | AMP C10H12N5O7P + H2O -> Adenosine + Phosphate | cytosol | 3.1.3.5 | - | -
Adenosine deaminase | Adenosine + H+ + H2O -> Inosine + Ammonium | cytosol | 3.5.4.4 | - | -
Adenosine kinase | Adenosine + ATP C10H12N5O13P3 -> ADP C10H12N5O10P2 + AMP C10H12N5O7P + H+ | cytosol | 2.7.1.20, 2.7.1.74 | - | -
Nucleoside triphosphate tripolyhydrolase | GTP C10H12N5O14P3 + H2O -> Guanosine + Inorganic triphosphate | cytosol | - | - | -
Nucleoside triphosphate tripolyhydrolase | GTP C10H12N5O14P3 + H2O -> Guanosine + Inorganic triphosphate | cytosol | - | - | -
Ribonucleoside-diphosphate reductase (ADP) | ADP C10H12N5O10P2 + Reduced thioredoxin -> DADP C10H12N5O9P2 + H2O + Oxidized thioredoxin | cytosol | 1.17.4.1 | - | -
Deoxyadenylate kinase | ADP C10H12N5O10P2 + DADP C10H12N5O9P2 -> ATP C10H12N5O13P3 + DAMP C10H12N5O6P | cytosol | 2.7.4.11, 2.7.4.13, 2.7.4.3 | - | -
Deoxyadenylate kinase | ATP C10H12N5O13P3 + DAMP C10H12N5O6P -> ADP C10H12N5O10P2 + DADP C10H12N5O9P2 | cytosol | 2.7.4.11, 2.7.4.13, 2.7.4.3 | - | -
Nucleoside-diphosphate kinase (ATP:dADP) | ATP C10H12N5O13P3 + DADP C10H12N5O9P2 -> ADP C10H12N5O10P2 + DATP C10H12N5O12P3 | cytosol | 2.7.4.6 | - | -
Nucleoside-diphosphate kinase (ATP:dADP) | ADP C10H12N5O10P2 + DATP C10H12N5O12P3 -> ATP C10H12N5O13P3 + DADP C10H12N5O9P2 | cytosol | 2.7.4.6 | - | -
5'-nucleotidase (dAMP) | DAMP C10H12N5O6P + H2O -> dad__2 + Phosphate | cytosol | 3.1.3.5, 3.1.3.89 | - | -
Deoxyadenosine deaminase | dad__2 + H+ + H2O -> Deoxyinosine + Ammonium | cytosol | 3.5.4.4 | - | -
Ribonucleoside-diphosphate reductase (GDP) | GDP C10H12N5O11P2 + Reduced thioredoxin -> DGDP C10H12N5O10P2 + H2O + Oxidized thioredoxin | cytosol | 1.17.4.1 | - | -
Deoxyguanylate kinase (dGMP:ATP) | ADP C10H12N5O10P2 + DGDP C10H12N5O10P2 -> ATP C10H12N5O13P3 + DGMP C10H12N5O7P | cytosol | 2.7.4.12, 2.7.4.13, 2.7.4.8 | - | -
Deoxyguanylate kinase (dGMP:ATP) | ATP C10H12N5O13P3 + DGMP C10H12N5O7P -> ADP C10H12N5O10P2 + DGDP C10H12N5O10P2 | cytosol | 2.7.4.12, 2.7.4.13, 2.7.4.8 | - | -
Nucleoside-diphosphate kinase (ATP:dGDP) | ATP C10H12N5O13P3 + DGDP C10H12N5O10P2 -> ADP C10H12N5O10P2 + DGTP C10H12N5O13P3 | cytosol | 2.7.4.6 | - | -
Nucleoside-diphosphate kinase (ATP:dGDP) | ADP C10H12N5O10P2 + DGTP C10H12N5O13P3 -> ATP C10H12N5O13P3 + DGDP C10H12N5O10P2 | cytosol | 2.7.4.6 | - | -
5'-nucleotidase (dGMP) | DGMP C10H12N5O7P + H2O -> Deoxyguanosine + Phosphate | cytosol | 3.1.3.5, 3.1.3.89 | - | -
Ribonucleoside triphosphate reductase  ATP | ATP C10H12N5O13P3 + Reduced thioredoxin -> DATP C10H12N5O12P3 + H2O + Oxidized thioredoxin | cytosol | 1.17.4.2 | - | -
Ribonucleoside triphosphate reductase  GTP | GTP C10H12N5O14P3 + Reduced thioredoxin -> DGTP C10H12N5O13P3 + H2O + Oxidized thioredoxin | cytosol | 1.17.4.2 | - | -
Adentylate kinase (ITP) | AMP C10H12N5O7P + ITP C10H11N4O14P3 -> ADP C10H12N5O10P2 + IDP C10H11N4O11P2 | cytosol | - | - | -
Adentylate kinase (ITP) | ADP C10H12N5O10P2 + IDP C10H11N4O11P2 -> AMP C10H12N5O7P + ITP C10H11N4O14P3 | cytosol | - | - | -
Cytidylate kinase (CMP) | ATP C10H12N5O13P3 + CMP C9H12N3O8P -> ADP C10H12N5O10P2 + CDP C9H12N3O11P2 | cytosol | 2.7.4.14, 2.7.4.25 | - | -
Cytidylate kinase (CMP) | ADP C10H12N5O10P2 + CDP C9H12N3O11P2 -> ATP C10H12N5O13P3 + CMP C9H12N3O8P | cytosol | 2.7.4.14, 2.7.4.25 | - | -
5'-nucleotidase (CMP) | CMP C9H12N3O8P + H2O -> Cytidine + Phosphate | cytosol | 3.1.3.5, 3.1.3.91 | - | -
Nucleoside-diphosphate kinase (ATP:CDP) | ATP C10H12N5O13P3 + CDP C9H12N3O11P2 -> ADP C10H12N5O10P2 + CTP C9H12N3O14P3 | cytosol | 2.7.4.6 | - | -
Nucleoside-diphosphate kinase (ATP:CDP) | ADP C10H12N5O10P2 + CTP C9H12N3O14P3 -> ATP C10H12N5O13P3 + CDP C9H12N3O11P2 | cytosol | 2.7.4.6 | - | -
Ribonucleoside-diphosphate reductase (CDP) | CDP C9H12N3O11P2 + Reduced thioredoxin -> DCDP C9H12N3O10P2 + H2O + Oxidized thioredoxin | cytosol | 1.17.4.1 | - | -
Cytidylate kinase (dCMP) | ADP C10H12N5O10P2 + DCDP C9H12N3O10P2 -> ATP C10H12N5O13P3 + DCMP C9H12N3O7P | cytosol | 2.7.4.13, 2.7.4.14, 2.7.4.25 | - | -
Cytidylate kinase (dCMP) | ATP C10H12N5O13P3 + DCMP C9H12N3O7P -> ADP C10H12N5O10P2 + DCDP C9H12N3O10P2 | cytosol | 2.7.4.13, 2.7.4.14, 2.7.4.25 | - | -
Nucleoside-diphosphate kinase (ATP:dCDP) | ATP C10H12N5O13P3 + DCDP C9H12N3O10P2 -> ADP C10H12N5O10P2 + DCTP C9H12N3O13P3 | cytosol | 2.7.4.6 | - | -
DCTP deaminase | DCTP C9H12N3O13P3 + H+ + H2O -> DUTP C9H11N2O14P3 + Ammonium | cytosol | 3.5.4.13 | - | -
Nucleoside-diphosphate kinase (ATP:dCDP) | ADP C10H12N5O10P2 + DCTP C9H12N3O13P3 -> ATP C10H12N5O13P3 + DCDP C9H12N3O10P2 | cytosol | 2.7.4.6 | - | -
5'-nucleotidase (dCMP) | DCMP C9H12N3O7P + H2O -> Deoxycytidine + Phosphate | cytosol | 3.1.3.5, 3.1.3.89 | - | -
Ribonucleoside triphosphate reductase  CTP | CTP C9H12N3O14P3 + Reduced thioredoxin -> DCTP C9H12N3O13P3 + H2O + Oxidized thioredoxin | cytosol | 1.17.4.2 | - | -